Transport, extracellular in Prevotella micans DSM 21469 JCM 16134
Subsystem of EMBL GEMs Prevotella micans DSM 21469 JCM 16134, a genome-scale metabolic model of Prevotella micans DSM 21469 JCM 16134. It holds 19 reactions and 2 genes.
The model file names no subsystems; reactions are grouped by the subsystem or pathway that their identifiers have in BiGG, VMH, KEGG or MetaCyc, so a group may be only a fragment of its pathway.

- Acetaldehyde [extracellular space] <=> Acetaldehyde [cytosol]. Acetaldehyde reversible transport, spontaneous (no gene).
- D Arabinose [extracellular space] <=> D Arabinose [cytosol]. D arabinose reversible transport, no gene assigned.
- Butyrate (n-C4:0) [extracellular space] + H+ [extracellular space] <=> Butyrate (n-C4:0) [cytosol] + H+ [cytosol]. Butyrate transport via proton symport, reversible, no gene assigned.
- Benzoate [extracellular space] <=> Benzoate [cytosol]. Benzoate transport (diffusion), spontaneous (no gene).
- CO2 [extracellular space] <=> CO2 [cytosol]. CO2 transporter via diffusion, spontaneous (no gene).
- H+ [extracellular space] + D-Lactate [extracellular space] <=> H+ [cytosol] + D-Lactate [cytosol]. D lactate transport via proton symport, no gene assigned.
- Ethanol [extracellular space] <=> Ethanol [cytosol]. Ethanol reversible transport, no gene assigned.
- L-Fucose [extracellular space] + H+ [extracellular space] <=> L-Fucose [cytosol] + H+ [cytosol]. L-fucose transport via proton symport, encoded by WP_006950935.1.
- D-Glucosamine 6-phosphate [extracellular space] <=> D-Glucosamine 6-phosphate [cytosol]. D glucosamine 6 phosphate reversible uniport, no gene assigned.
- H2O [extracellular space] <=> H2O [cytosol]. H2O transport via diffusion, spontaneous (no gene).
- H+ [extracellular space] + Lactose [extracellular space] <=> H+ [cytosol] + Lactose [cytosol]. Lactose transport via proton symport, no gene assigned.
- H+ [extracellular space] + Melibiose [extracellular space] => H+ [cytosol] + Melibiose [cytosol]. Melibiose transport in via symport, no gene assigned.
- Methanol [extracellular space] <=> Methanol [cytosol]. Methanol diffusion, no gene assigned.
- Ammonium [extracellular space] <=> Ammonium [cytosol]. Ammonia reversible transport, spontaneous (no gene).
- O2 [extracellular space] <=> O2 [cytosol]. O2 transport  diffusion, spontaneous (no gene).
- H+ [extracellular space] + Phosphate [extracellular space] <=> H+ [cytosol] + Phosphate [cytosol]. Phosphate reversible transport via symport, encoded by WP_006952898.1.
- Spermidine [cytosol] + H+ [extracellular space] => H+ [cytosol] + Spermidine [extracellular space]. Spermidine transport out via proton antiport, no gene assigned.
- H+ [extracellular space] + Succinate [extracellular space] <=> H+ [cytosol] + Succinate [cytosol]. Succinate transport via proton symport, no gene assigned.
- Sodium [extracellular space] + L-Threonine [extracellular space] => Sodium [cytosol] + L-Threonine [cytosol]. L-threonine  via sodium symport, no gene assigned.